AGORA 1.03 Helicobacter winghamensis ATCC BAA-430: genome-scale metabolic model of Helicobacter winghamensis ATCC BAA-430
AGORA reconstructs the metabolism of human gut microbes semi-automatically (Magnusdottir et al. 2017, PMID 27893703).

The model has 940 reactions, 875 metabolites and 497 genes. Metabolites by compartment: cytosol 792, extracellular space 83.

Subsystems (reactions, genes):
- Glycerophospholipid metabolism: 164, 12
- Fatty acid synthesis: 122, 8
- Exchange/demand reaction: 94, 99
- Transport, extracellular: 88, 46
- Nucleotide interconversion: 48, 17
- Valine, leucine, and isoleucine metabolism: 21, 10
- Cell wall biosynthesis: 21, 15
- Folate metabolism: 19, 9
- Lipopolysaccharide biosynthesis: 18, 17
- Peptide metabolism: 18, 4
- Biotin metabolism: 17, 9
- Citric acid cycle: 17, 14
- Glycolysis/gluconeogenesis: 17, 13
- Arginine and proline metabolism: 13, 12
- Methionine and cysteine metabolism: 12, 8
- Glycine, serine, alanine, and threonine metabolism: 12, 12
- NAD metabolism: 12, 7
- Purine synthesis: 11, 11
- Vitamin B2 metabolism: 11, 8
- Pyrimidine synthesis: 11, 12
- Histidine metabolism: 11, 9
- Phenylalanine metabolism: 11, 9
- CoA synthesis: 10, 8
- Lysine metabolism: 10, 7
- Reactions with no subsystem: 10, 28
- Terpenoid backbone biosynthesis: 10, 7
- Tryptophan metabolism: 9, 8
- Pyruvate metabolism: 8, 12
- Heme synthesis: 8, 7
- Vitamin B6 metabolism: 7, 6
- Aminosugar metabolism: 7, 7
- Alanine and aspartate metabolism: 7, 11
- Pentose phosphate pathway: 7, 6
- Purine catabolism: 5, 1
- Urea cycle: 5, 5
- Pyrimidine catabolism: 5, 2
- Pentose and glucuronate interconversions: 4, 5
- Thiamine metabolism: 4, 7
- Fructose and mannose metabolism: 4, 4
- Tyrosine metabolism: 4, 2
- Fatty acid oxidation: 3, 4
- Butanoate metabolism: 3, 2
- Ubiquinone and other terpenoid-quinone biosynthesis: 3, 2
- Tetrahydrobiopterin metabolism: 3, 2
- Glutamate metabolism: 3, 3
- Miscellaneous: 2, 1
- Oxidative phosphorylation: 2, 5
- Cholesterol metabolism: 2, 2
- Glyoxylate and dicarboxylate metabolism: 2, 3
- Nucleotide sugar metabolism: 2, 4
- Galactose metabolism: 2, 2
- tRNA Charging: 2, 2
- Propanoate metabolism: 2, 2
- Sulfur metabolism: 2, 5
- Others: 2, 1
- ROS detoxification: 2, 3
- Unassigned: 2, 1
- Tropane, piperidine and pyridine alkaloid biosynthesis: 1, 0
- Nucleotide salvage pathway: 1, 1
- Methane metabolism: 1, 0
- Glutathione metabolism: 1, 4
- beta-Alanine metabolism: 1, 1
- Nitrogen metabolism: 1, 0
- Vitamin B12 metabolism: 1, 1
- Inositol phosphate metabolism: 1, 1
- Selenoamino acid metabolism: 1, 1

Biomass reaction biomass525: 0.0078094 acyl carrier protein + 0.092476 Peptidoglycan polymer (n subunits) + 0.50006 L-alanine + 0.0078094 S-Adenosyl-L-methionine + 0.28827 L-argininium(1+) + 0.23468 L-asparagine + 0.23468 L-aspartate(1-) + 40.1701 ATP + 0.0078094 calcium(2+) + 0.0078094 Chloride + 0.0078094 Coenzyme A + 0.0078094 Co2+ + 0.12988 CTP + 0.0078094 Cu2+ + 0.08898 L-cysteine + 0.011747 dATP + 0.011747 dCTP + 0.011747 dGTP + DNA replication + 0.011747 dTTP + 0.0078094 Flavin adenine dinucleotide oxidized + 0.0078094 Fe2+ + 0.0078094 Fe3+ + 0.25601 L-glutamine + 0.25601 L-glutamate(1-) + 0.5958 Glycine + 0.2091 GTP + 34.7965 Water + 0.092623 L-histidine + 0.28255 L-isoleucine + 0.0078094 potassium + 0.43866 L-leucine + 0.33355 L-lysinium(1+) + 0.14934 L-methionine + 0.0078094 magnesium + 0.0078094 Mn2+ + 0.0078094 Nicotinamide adenine dinucleotide + 0.0078094 Nicotinamide adenine dinucleotide phosphate + 0.18056 L-phenylalanine + 0.21543 L-proline + Protein biosynthesis + 0.0078094 Pyridoxal 5-phosphate + 0.0078094 Riboflavin + RNA transcription + 0.2097 L-serine + 0.0078094 sulfate + 0.24665 L-threonine + 0.055157 L-tryptophan + 0.13425 L-tyrosine + 0.092476 Undecaprenyl diphosphate + 0.14027 UTP + 0.4116 L-valine + 0.0078094 Zinc => 0.092476 Peptidoglycan polymer (n-1 subunits) + 40 ADP + 0.0078094 apoprotein + Produced biomass + 40 proton + 39.9922 hydrogenphosphate + 0.6024 Diphosphate